Model Exported from COBRA Toolbox (emilpaulitz/PCM): glycerolipid metabolism
Organism: Arabidopsis thaliana
5 reactions and 7 genes.

reaction | equation | compartment | EC | gene rule | PMID
R01036: glycerol:NAD+ oxidoreductase | NAD+ + Glycerol => NADH + H+, proton + D-Glyceraldehyde | chloroplast | 1.1.1.21, 1.1.1.72 | GRMZM2G059314_T07.CDS or GRMZM2G059314_T01.CDS or GRMZM2G059314_T05.CDS or GRMZM2G059314_T02.CDS | -
SQD1: UDP-sulfoquinovose synthase | UDP-Glucose + H+, proton + Sulfite => H2O, water + UDP-6-sulfoquinovose | chloroplast | 3.13.1.1 | - | -
R01752: D-glyceraldehyde:NAD+ oxidoreductase | H2O, water + NAD+ + D-Glyceraldehyde => NADH + 2 H+, proton + Glycerate | chloroplast | 1.2.1.3 | ALDH3I1 [At4g34240] | -
R00847: ATP:glycerol 3-phosphotransferase | Adenosine 5-triphosphate + Glycerol <=> Adenosine 5-diphosphate + H+, proton + sn-Glycerol 3-phosphate | chloroplast | 2.7.1.30 | Potri.009G122300 or Potri.003G030900 | -
R01041: glycerol:NADP+ oxidoreductase | NADP+ + Glycerol => NADPH + H+, proton + D-Glyceraldehyde | chloroplast | 1.1.1.2, 1.1.1.21, 1.1.1.372, 1.1.1.72 | GRMZM2G059314_T07.CDS or GRMZM2G059314_T01.CDS or GRMZM2G059314_T05.CDS or GRMZM2G059314_T02.CDS | -